Butirosin and neomycin biosynthesis in Sphingobium chlorophenolicum L-1
Subsystem of Path2Models BMID000000140736, a genome-scale metabolic model of Sphingobium chlorophenolicum L-1. It holds 2 reactions and 1 gene.
The model assigns no subsystems; reactions are grouped by the KEGG pathway of their KEGG reaction, so a group may be only a fragment of its pathway. Arrows are two-way because the pipeline did not curate directions.

1. ATP:D-glucose 6-phosphotransferase, EC 2.7.1.1, 2.7.1.2
   H(+) + beta-D-glucose 6-phosphate(2-) + ADP <-> ATP + D-glucopyranose  (intracellular)
   Genes: Sphch_1090
   KEGG R00299

2. FMNH2:NADP+ oxidoreductase, EC 1.5.1.-, 1.5.1.29, 1.5.1.38, 1.5.1.39
   2 H(+) + flavin mononucleotide + NADPH <-> FMNH2 + NADP(+)  (intracellular)
   KEGG R05706